One subsystem of Path2Models BMID000000140415, a genome-scale metabolic model of Bifidobacterium animalis subsp. lactis (strain V9): 2 reactions and 5 genes.
The model assigns no subsystems; reactions are grouped by the KEGG pathway of their KEGG reaction, so a group may be only a fragment of its pathway. Arrows are two-way because the pipeline did not curate directions.

1. primary_alcohol:NAD+ oxidoreductase, EC 1.1.1.1, 1.1.1.71
   H(+) + NADH(2-) + aldehyde <=> NAD(+) + a primary alcohol  (intracellular)
   Genes: BalV_0363
   KEGG R00623, R07326

2. Palmitate:CoA ligase (AMP-forming), EC 6.2.1.12, 6.2.1.3
   diphosphate(3-) + AMP + palmitoyl-CoA <=> palmitate + CoA + ATP  (intracellular)
   Genes: BalV_0655 or BalV_0743 or BalV_0869 or BalV_1363
   KEGG R01280

Subsystem: Fatty acid degradation